Transport reactions in Homo sapiens (part 12 of 21)
Subsystem of blankName (saracardoso/Metabolic_Models), a genome-scale metabolic model of Homo sapiens. It holds 4034 reactions and 586 genes.

2026. MAR06338
   ATP [mitochondria] + dATP [cytosol] => ATP [cytosol] + dATP [mitochondria]
   Genes: SLC25A19
   Evidence: PMID 14598172

2027. MAR06339
   ATP [mitochondria] + dGTP [cytosol] => ATP [cytosol] + dGTP [mitochondria]
   Genes: SLC25A19
   Evidence: PMID 14598172

2028. MAR06340
   ATP [mitochondria] + dUTP [cytosol] => ATP [cytosol] + dUTP [mitochondria]
   Genes: SLC25A19
   Evidence: PMID 14598172

2029. MAR06341
   ADP [mitochondria] + dATP [cytosol] => ADP [cytosol] + dATP [mitochondria]
   Genes: SLC25A19
   Evidence: PMID 14598172

2030. MAR06342
   ADP [mitochondria] + dGTP [cytosol] => ADP [cytosol] + dGTP [mitochondria]
   Genes: SLC25A19
   Evidence: PMID 14598172

2031. MAR06343
   ADP [mitochondria] + dUTP [cytosol] => ADP [cytosol] + dUTP [mitochondria]
   Genes: SLC25A19
   Evidence: PMID 14598172

2032. MAR06438
   3-carboxy-alpha-chromanol [cytosol] <=> 3-carboxy-alpha-chromanol [mitochondria]

2033. MAR06454
   gamma-carboxyethyl-hydroxychroman [mitochondria] => gamma-carboxyethyl-hydroxychroman [cytosol]

2034. MAR06469
   13-carboxy-gamma-tocopherol [cytosol] => 13-carboxy-gamma-tocopherol [mitochondria]

2035. MAR06513
   FAD [mitochondria] + FADH2 [cytosol] => FAD [cytosol] + FADH2 [mitochondria] Closed in the default model.

2036. MAR06517
   hydrogen-cyanide [cytosol] => hydrogen-cyanide [mitochondria] Closed in the default model.

2037. MAR06890
   4-hydroxybenzoate [cytosol] <=> 4-hydroxybenzoate [mitochondria]

2038. MAR06902
   all-trans-decaprenyl-diphosphate [cytosol] <=> all-trans-decaprenyl-diphosphate [mitochondria]

2039. MAR07638
   H+ [cytosol] => H+ [mitochondria]
   Genes: SLC25A14 or UCP1 or SLC25A27 or UCP3 or UCP2 Closed in the default model.

2040. MAR07708
   glyoxalate [cytosol] <=> glyoxalate [mitochondria]

2041. MAR07757
   succinyl-CoA [cytosol] + H+ [inner mitochondria] => H+ [mitochondria] + succinyl-CoA [mitochondria]
   Genes: DBI

2042. MAR07769
   SAH [cytosol] + SAM [mitochondria] <=> SAH [mitochondria] + SAM [cytosol]
   Genes: SLC25A26
   Evidence: PMID 14674884

2043. MAR07833
   ATP [mitochondria] + dTTP [cytosol] => ATP [cytosol] + dTTP [mitochondria]
   Genes: SLC25A19

2044. MAR07834
   ADP [mitochondria] + dTTP [cytosol] => ADP [cytosol] + dTTP [mitochondria]
   Genes: SLC25A19

2045. MAR07845
   ADP [mitochondria] + dCTP [cytosol] => ADP [cytosol] + dCTP [mitochondria]
   Genes: SLC25A19

2046. MAR07846
   ATP [mitochondria] + dCTP [cytosol] => ATP [cytosol] + dCTP [mitochondria]
   Genes: SLC25A19

2047. MAR07914
   10-formyl-THF-glu(5) [mitochondria] => 10-formyl-THF-glu(5) [cytosol] Closed in the default model.

2048. MAR07915
   10-formyl-THF-glu(5) [cytosol] => 10-formyl-THF-glu(5) [lysosome] Closed in the default model.

2049. MAR07917
   10-formyl-THF-glu(6) [mitochondria] => 10-formyl-THF-glu(6) [cytosol] Closed in the default model.

2050. MAR07918
   10-formyl-THF-glu(6) [cytosol] => 10-formyl-THF-glu(6) [lysosome] Closed in the default model.

2051. MAR07923
   10-formyl-THF-glu(7) [mitochondria] => 10-formyl-THF-glu(7) [cytosol] Closed in the default model.

2052. MAR07924
   10-formyl-THF-glu(7) [cytosol] => 10-formyl-THF-glu(7) [lysosome]

2053. MAR07995
   vitamin D2 [cytosol] <=> vitamin D2 [mitochondria]

2054. MAR07998
   25-hydroxyvitamin D2 [cytosol] <=> 25-hydroxyvitamin D2 [mitochondria]

2055. MAR08000
   (24R)-24,25-dihydroxycalciol [mitochondria] => (24R)-24,25-dihydroxycalciol [cytosol] Closed in the default model.

2056. MAR08007
   (24R)-24,25-dihydroxycalciol [cytosol] => (24R)-24,25-dihydroxycalciol [extracellular] Closed in the default model.

2057. MAR08001
   24R,25-dihyoxyvitamin D2 [mitochondria] => 24R,25-dihyoxyvitamin D2 [cytosol] Closed in the default model.

2058. MAR08002
   24R,25-dihyoxyvitamin D2 [cytosol] => 24R,25-dihyoxyvitamin D2 [extracellular] Closed in the default model.

2059. MAR08009
   calcidiol [cytosol] <=> calcidiol [mitochondria]

2060. MAR08089
   L-3-amino-isobutanoate [mitochondria] => L-3-amino-isobutanoate [cytosol]
   Genes: ABAT

2061. MAR08090
   L-3-amino-isobutanoate [cytosol] => L-3-amino-isobutanoate [extracellular] Closed in the default model.

2062. 3-Amino-Isobutyrate Transport, Sodium Symport (MAR11571)
   L-3-amino-isobutanoate [extracellular] + 2 Na+ [extracellular] => L-3-amino-isobutanoate [cytosol] + 2 Na+ [cytosol]
   Evidence: PMID 21501141, 15058382, 18195088 Closed in the default model.

2063. 3-Amino-Isobutyrate Transport, Proton Symport (MAR11646)
   H+ [extracellular] + L-3-amino-isobutanoate [extracellular] <=> H+ [cytosol] + L-3-amino-isobutanoate [cytosol]
   Evidence: PMID 21501141, 15058382, 18195088

2064. MAR08120
   pentaglutamyl-folate(THF) [mitochondria] => pentaglutamyl-folate(THF) [cytosol] Closed in the default model.

2065. MAR08119
   pentaglutamyl-folate(THF) [cytosol] => pentaglutamyl-folate(THF) [lysosome] Closed in the default model.

2066. MAR08122
   hexaglutamyl-folate(DHF) [mitochondria] => hexaglutamyl-folate(DHF) [cytosol] Closed in the default model.

2067. MAR08121
   hexaglutamyl-folate(DHF) [cytosol] => hexaglutamyl-folate(DHF) [lysosome] Closed in the default model.

2068. MAR08124
   hexaglutamyl-folate(THF) [mitochondria] => hexaglutamyl-folate(THF) [cytosol] Closed in the default model.

2069. MAR08123
   hexaglutamyl-folate(THF) [cytosol] => hexaglutamyl-folate(THF) [lysosome] Closed in the default model.

2070. MAR08126
   heptaglutamyl-folate(DHF) [mitochondria] => heptaglutamyl-folate(DHF) [cytosol] Closed in the default model.

2071. MAR08125
   heptaglutamyl-folate(DHF) [cytosol] => heptaglutamyl-folate(DHF) [lysosome]

2072. MAR08128
   heptaglutamyl-folate(THF) [mitochondria] => heptaglutamyl-folate(THF) [cytosol] Closed in the default model.

2073. MAR08127
   heptaglutamyl-folate(THF) [cytosol] => heptaglutamyl-folate(THF) [lysosome]

2074. MAR08356
   acetaldehyde [cytosol] => acetaldehyde [mitochondria] Closed in the default model.

2075. MAR08411
   O2- [cytosol] <=> O2- [mitochondria]

2076. MAR08505
   lactaldehyde [cytosol] => lactaldehyde [mitochondria] Closed in the default model.

2077. MAR08510
   (R)-S-lactoylglutathione [cytosol] <=> (R)-S-lactoylglutathione [mitochondria]

2078. MAR08562
   indole-3-acetaldehyde [cytosol] => indole-3-acetaldehyde [mitochondria] Closed in the default model.

2079. MAR08614
   cob(II)alamin [cytosol] => cob(II)alamin [mitochondria]
   Genes: MMAA

2080. MAR08627
   N-acetyl-L-aspartate [mitochondria] => N-acetyl-L-aspartate [cytosol] Closed in the default model.

2081. Transport of N-Acetyl-L-Aspartate (MAR10390)
   3 Na+ [cytosol] + N-acetyl-L-aspartate [cytosol] => 3 Na+ [extracellular] + N-acetyl-L-aspartate [extracellular]
   Evidence: PMID 15836629 Closed in the default model.

2082. MAR08680
   corticosterone [cytosol] => corticosterone [mitochondria] Closed in the default model.

2083. MAR08776
   hydroxypyruvate [cytosol] => hydroxypyruvate [mitochondria] Closed in the default model.

2084. MAR08848
   thiocyanate [mitochondria] => thiocyanate [cytosol] Closed in the default model.

2085. MAR06514
   thiocyanate [cytosol] <=> thiocyanate [extracellular]

2086. MAR09174
   itaconate [cytosol] => itaconate [mitochondria] Closed in the default model.

2087. MAR09194
   agmatine [cytosol] => agmatine [mitochondria] Closed in the default model.

2088. MAR09675
   glycolate [mitochondria] <=> glycolate [cytosol]

2089. MAR07705
   glycolate [cytosol] => glycolate [peroxisome] Closed in the default model.

2090. Diffusion of Glycolate (MAR10360)
   glycolate [cytosol] <=> glycolate [extracellular]

2091. MAR09676
   indoleacetate [mitochondria] => indoleacetate [cytosol] Closed in the default model.

2092. Transport of Indole-3-Acetate (MAR10378)
   indoleacetate [cytosol] <=> indoleacetate [extracellular]

2093. MAR09677
   L-1-pyrroline-3-hydroxy-5-carboxylate [mitochondria] => L-1-pyrroline-3-hydroxy-5-carboxylate [cytosol] Closed in the default model.

2094. MAR01135
   20-COOH-LTB4 [cytosol] => 20-COOH-LTB4 [peroxisome] Closed in the default model.

2095. MAR01144
   5-oxo-6-trans-LTB4 [cytosol] <=> 5-oxo-6-trans-LTB4 [peroxisome]

2096. MAR01172
   3-oxo-10(R)-hydroxy-octadeca-(6E,8E,12Z)-trienoate [cytosol] <=> 3-oxo-10(R)-hydroxy-octadeca-(6E,8E,12Z)-trienoate [peroxisome]

2097. MAR01188
   5-oxo-(6E)-12-epi-LTB4 [cytosol] <=> 5-oxo-(6E)-12-epi-LTB4 [peroxisome]

2098. MAR01214
   3-oxo-10(S)-hydroxy-octadeca-(6E,8E,12Z)-trienoate [cytosol] <=> 3-oxo-10(S)-hydroxy-octadeca-(6E,8E,12Z)-trienoate [peroxisome]

2099. MAR01242
   20-COOH-10,11-dihydro-LTB4 [cytosol] <=> 20-COOH-10,11-dihydro-LTB4 [peroxisome]

2100. MAR01268
   10,11-dihydro-LTB4-CoA [cytosol] => 10,11-dihydro-LTB4-CoA [peroxisome] Closed in the default model.

2101. MAR01283
   10,11-dihydro-12-epi-LTB4 [cytosol] <=> 10,11-dihydro-12-epi-LTB4 [peroxisome]

2102. MAR01443
   (R)-mevalonate [cytosol] <=> (R)-mevalonate [peroxisome]
   Genes: SLC16A1
   Evidence: PMID 17180682

2103. MAR02067
   estrone-2,3-quinone [cytosol] <=> estrone-2,3-quinone [peroxisome]

2104. MAR02082
   estrone-3,4-quinone [cytosol] <=> estrone-3,4-quinone [peroxisome]

2105. MAR02093
   17beta-estradiol-3,4-quinone [cytosol] <=> 17beta-estradiol-3,4-quinone [peroxisome]

2106. MAR02104
   17beta-estradiol-2,3-quinone [cytosol] <=> 17beta-estradiol-2,3-quinone [peroxisome]

2107. MAR02407
   (6Z,9Z,12Z,15Z,18Z)-tetracosapentaenoyl-CoA [cytosol] <=> (6Z,9Z,12Z,15Z,18Z)-tetracosapentaenoyl-CoA [peroxisome]
   Genes: ABCD1

2108. MAR02509
   (6Z,9Z,12Z,15Z,18Z,21Z)-tetracosahexaenoyl-CoA [cytosol] <=> (6Z,9Z,12Z,15Z,18Z,21Z)-tetracosahexaenoyl-CoA [peroxisome]
   Genes: ABCD1

2109. MAR02547
   5-oxo-EPE [cytosol] <=> 5-oxo-EPE [peroxisome]

2110. MAR03008
   ATP [cytosol] + H2O [cytosol] + propanoyl-CoA [cytosol] => ADP [cytosol] + H+ [cytosol] + Pi [cytosol] + propanoyl-CoA [peroxisome]
   Genes: IDH3G or PDZD4 or ABCD1 or SLC6A8 or PNCK or DUSP9 or SSR4 or SRPK3 or BCAP31 or PLXNB3 or L1CAM
   Evidence: PMID 18619829 Closed in the default model.

2111. MAR05362
   propanoyl-CoA [cytosol] <=> propanoyl-CoA [peroxisome]

2112. MAR03017
   (13Z)-eicosenoyl-CoA [cytosol] + ATP [cytosol] + H2O [cytosol] => (13Z)-eicosenoyl-CoA [peroxisome] + ADP [cytosol] + H+ [cytosol] + Pi [cytosol]
   Genes: IDH3G or PDZD4 or ABCD1 or SLC6A8 or PNCK or DUSP9 or SSR4 or SRPK3 or BCAP31 or PLXNB3 or L1CAM
   Evidence: PMID 18619829

2113. MAR03018
   tricosanoyl-CoA [cytosol] => tricosanoyl-CoA [peroxisome]
   Genes: ABCD1 Closed in the default model.

2114. MAR03020
   (15Z)-tetracosenoyl-CoA [cytosol] => (15Z)-tetracosenoyl-CoA [peroxisome]
   Genes: ABCD1 Closed in the default model.

2115. MAR03021
   12,15,18,21-tetracosatetraenoyl-CoA [cytosol] => 12,15,18,21-tetracosatetraenoyl-CoA [peroxisome]
   Genes: ABCD1 Closed in the default model.

2116. MAR03022
   hexacosanoyl-CoA [cytosol] <=> hexacosanoyl-CoA [peroxisome]
   Genes: ABCD1
   Evidence: PMID 18757502

2117. MAR03023
   hexacosenoyl-CoA [cytosol] => hexacosenoyl-CoA [peroxisome]
   Genes: ABCD1

2118. MAR03024
   (9Z,12Z,15Z,18Z,21Z)-tetracosapentaenoyl-CoA [cytosol] => (9Z,12Z,15Z,18Z,21Z)-tetracosapentaenoyl-CoA [peroxisome]
   Genes: ABCD1 Closed in the default model.

2119. MAR03025
   (9Z,12Z,15Z,18Z)-tetracosatetraenoyl-CoA [cytosol] => (9Z,12Z,15Z,18Z)-tetracosatetraenoyl-CoA [peroxisome]
   Genes: ABCD1 Closed in the default model.

2120. MAR03473
   AMP [peroxisome] + ATP [cytosol] => AMP [cytosol] + ATP [peroxisome]
   Genes: SLC25A17
   Evidence: PMID 16756494, 9874197, 12445829, 14598172, 18406340, 9759482

2121. MAR03947
   H2O2 [cytosol] => H2O2 [peroxisome] Closed in the default model.

2122. MAR03948
   isopentenyl-pPP [cytosol] <=> isopentenyl-pPP [peroxisome]

2123. MAR04469
   hydroxypyruvate [cytosol] => hydroxypyruvate [peroxisome] Closed in the default model.

2124. MAR04890
   H2O [cytosol] => H2O [peroxisome]
   Evidence: PMID 3888072, 4684694 Closed in the default model.

2125. MAR04900
   O2 [cytosol] <=> O2 [peroxisome]

2126. MAR04908
   ADP [cytosol] + ATP [peroxisome] <=> ADP [peroxisome] + ATP [cytosol]
   Genes: NME1-NME2 or NME3 or NME4 or NME5 or NME7 or AK9 or NME6 or NME1 or NME2
   Evidence: PMID 1459, 18406340, 8132483, 14598172

2127. MAR04915
   CoA [cytosol] => CoA [peroxisome]
   Evidence: PMID 14598172 Closed in the default model.

2128. MAR04924
   CO2 [cytosol] <=> CO2 [peroxisome]
   Evidence: PMID 3888072, 911815

2129. MAR04945
   formyl-CoA [cytosol] <=> formyl-CoA [peroxisome]
   Evidence: PMID 11300510, 16171773, 18288723, 3768436, 911815

2130. MAR05344
   H+ [cytosol] + Pi [cytosol] => H+ [peroxisome] + Pi [peroxisome]
   Evidence: PMID 8691743 Closed in the default model.

2131. MAR05346
   PPi [cytosol] <=> PPi [peroxisome]
   Evidence: PMID 3031070, 6253473

2132. MAR05453
   Na+ [cytosol] => Na+ [peroxisome] Closed in the default model.

2133. MAR07590
   acylglycerone-phosphate [cytosol] <=> acylglycerone-phosphate [peroxisome]

2134. MAR07596
   alkyl-glycerone-3-phosphate [cytosol] <=> alkyl-glycerone-3-phosphate [peroxisome]

2135. MAR07707
   glyoxalate [cytosol] => glyoxalate [peroxisome] Closed in the default model.

2136. MAR07771
   NAD+ [peroxisome] => NAD+ [cytosol] Closed in the default model.

2137. MAR07775
   NADH [cytosol] => NADH [peroxisome] Closed in the default model.

2138. MAR07777
   NADP+ [peroxisome] => NADP+ [cytosol]

2139. MAR07779
   NADPH [cytosol] => NADPH [peroxisome]

2140. MAR07782
   ADP [cytosol] => ADP [peroxisome] Closed in the default model.

2141. MAR07783
   AMP [cytosol] => AMP [peroxisome] Closed in the default model.

2142. MAR07785
   ATP [cytosol] => ATP [peroxisome] Closed in the default model.

2143. MAR07788
   FADH2 [cytosol] => FADH2 [peroxisome] Closed in the default model.

2144. MAR07790
   FAD [cytosol] => FAD [peroxisome] Closed in the default model.

2145. MAR08020
   1-piperideine-6-carboxylate [cytosol] => 1-piperideine-6-carboxylate [peroxisome] Closed in the default model.

2146. MAR08359
   acetaldehyde [cytosol] <=> acetaldehyde [peroxisome]

2147. MAR08414
   O2- [cytosol] <=> O2- [peroxisome]

2148. MAR08754
   hypoxanthine [cytosol] => hypoxanthine [peroxisome] Closed in the default model.

2149. MAR08756
   ethanol [cytosol] <=> ethanol [peroxisome]

2150. MAR08860
   urate [peroxisome] => urate [cytosol] Closed in the default model.

2151. MAR08926
   NH3 [cytosol] <=> NH3 [peroxisome]

2152. MAR09181
   D-arginine [cytosol] <=> D-arginine [peroxisome]

2153. MAR09679
   acetate [peroxisome] => acetate [cytosol] Closed in the default model.

2154. MAR09680
   OAA [peroxisome] <=> OAA [cytosol]

2155. Transport of Oxaloacetate, Proton Symport (MAR10392)
   H+ [cytosol] + OAA [cytosol] => H+ [extracellular] + OAA [extracellular]
   Evidence: PMID 10722937 Closed in the default model.

2156. MAR01090
   acetyl-CoA [cytosol] <=> acetyl-CoA [nucleus]

2157. MAR01095
   H+ [cytosol] => H+ [nucleus] Closed in the default model.

2158. MAR04274
   deamido-NAD [cytosol] => deamido-NAD [nucleus] Closed in the default model.

2159. MAR04277
   NH3 [cytosol] => NH3 [nucleus] Closed in the default model.

2160. MAR04535
   CMP-N-acetylneuraminate [cytosol] <=> CMP-N-acetylneuraminate [nucleus]
   Genes: SLC35A1

2161. MAR04893
   H2O [cytosol] <=> H2O [nucleus]

2162. MAR04904
   O2 [cytosol] <=> O2 [nucleus]

2163. MAR04916
   CoA [cytosol] <=> CoA [nucleus]
   Evidence: PMID 14598172

2164. MAR05422
   PPi [cytosol] <=> PPi [nucleus]

2165. MAR05423
   CTP [cytosol] <=> CTP [nucleus]

2166. MAR06617
   thioredoxin [cytosol] <=> thioredoxin [nucleus]

2167. MAR06619
   oxidized thioredoxin [cytosol] <=> oxidized thioredoxin [nucleus]

2168. MAR07653
   5-pp-inspP5 [cytosol] => 5-pp-inspP5 [nucleus] Closed in the default model.

2169. MAR07664
   biocytin [cytosol] <=> biocytin [nucleus]

2170. MAR07712
   AMP [cytosol] => AMP [nucleus] Closed in the default model.

2171. MAR07763
   H2O2 [cytosol] <=> H2O2 [nucleus]

2172. MAR07764
   Pi [cytosol] <=> Pi [nucleus]

2173. MAR07765
   SAM [cytosol] <=> SAM [nucleus]

2174. MAR07767
   SAH [cytosol] <=> SAH [nucleus]

2175. MAR07773
   NAD+ [cytosol] => NAD+ [nucleus] Closed in the default model.

2176. MAR07786
   ATP [cytosol] => ATP [nucleus] Closed in the default model.

2177. MAR07792
   GTP [cytosol] <=> GTP [nucleus]

2178. MAR07795
   ITP [cytosol] => ITP [nucleus] Closed in the default model.

2179. MAR07796
   UTP [cytosol] <=> UTP [nucleus]
   Genes: (NUP160 and NUP133 and NUP37 and NUP98 and NUP107 and NUP43 and NUP85) or NUP50 or NUP188 or NUP93 or NUP88 or NUP155 or NUP153 or NUP214 or NUP210 or NUP42 or NUP54 or NUP58 or NUP210L or RANBP2 or NUP205 or NUP35 or NUP62CL or NUP62 or LENG9

2180. MAR07855
   dITP [cytosol] => dITP [nucleus] Closed in the default model.

2181. MAR07857
   dTTP [cytosol] => dTTP [nucleus] Closed in the default model.

2182. MAR07860
   dCTP [cytosol] <=> dCTP [nucleus]

2183. MAR07877
   dIDP [cytosol] => dIDP [nucleus] Closed in the default model.

2184. MAR08028
   [protein]-N6,N6,N6-trimethyl-L-lysine [nucleus] => [protein]-N6,N6,N6-trimethyl-L-lysine [endoplasmic reticulum]

2185. MAR08082
   cGMP [cytosol] => cGMP [nucleus] Closed in the default model.

2186. MAR08412
   O2- [cytosol] <=> O2- [nucleus]

2187. MAR08639
   DNA [cytosol] <=> DNA [nucleus]
   Genes: NUP160 and TPR and NDC1 and NUP133 and NUP37 and SEH1L and NUP50 and AAAS and NUP188 and RAE1 and NUP93 and NUP88 and NUP98 and NUP107 and NUP155 and GLE1 and NUP43 and NUP153 and NUP85 and NUP214 and NUP210 and NUP42 and NUP54 and NUP58 and RANBP2 and AHCTF1 and NUP205 and SEC13 and DDX19B and NUP35 and POM121 and NUP62

2188. MAR08789
   nicotinamide D-ribonucleotide [cytosol] => nicotinamide D-ribonucleotide [nucleus] Closed in the default model.

2189. MAR08837
   phosphatidylinositol-4,5-bisphosphate [cytosol] => phosphatidylinositol-4,5-bisphosphate [nucleus] Closed in the default model.

2190. MAR08838
   1-phosphatidyl-1D-myo-inositol-4-phosphate [cytosol] => 1-phosphatidyl-1D-myo-inositol-4-phosphate [nucleus] Closed in the default model.

2191. MAR08839
   1D-myo-inositol-1,3,4,5,6-pentakisphosphate [cytosol] => 1D-myo-inositol-1,3,4,5,6-pentakisphosphate [nucleus] Closed in the default model.

2192. MAR08840
   1D-myo-inositol-1,3,4,6-tetrakisphosphate [cytosol] => 1D-myo-inositol-1,3,4,6-tetrakisphosphate [nucleus] Closed in the default model.

2193. MAR08841
   1D-myo-inositol-1,4-bisphosphate [cytosol] <=> 1D-myo-inositol-1,4-bisphosphate [nucleus]

2194. MAR08842
   inositol-1-phosphate [cytosol] <=> inositol-1-phosphate [nucleus]

2195. MAR08843
   myo-inositol-hexakisphosphate [cytosol] => myo-inositol-hexakisphosphate [nucleus] Closed in the default model.

2196. MAR08844
   1D-myo-inositol-bisdiphosphate-tetrakisphosphate [cytosol] => 1D-myo-inositol-bisdiphosphate-tetrakisphosphate [nucleus] Closed in the default model.

2197. MAR08845
   triphosphate [cytosol] <=> triphosphate [nucleus]

2198. MAR08909
   IDP [cytosol] => IDP [nucleus] Closed in the default model.

2199. MAR09673
   tetrahydrobiopterin [nucleus] <=> tetrahydrobiopterin [cytosol]

2200. Transport of 5,6,7,8-Tetrahydrobiopterin (MAR10489)
   tetrahydrobiopterin [cytosol] <=> tetrahydrobiopterin [extracellular]
   Evidence: PMID 24870542

2201. MAR09674
   1,2-diacylglycerol-LD-TAG pool [nucleus] => 1,2-diacylglycerol-LD-TAG pool [cytosol] Closed in the default model.

2202. Diacylglycerol Transport (MAR00142), EC 2.7.1.107
   1,2-diacylglycerol-LD-TAG pool [extracellular] <=> 1,2-diacylglycerol-LD-TAG pool [cytosol]

2203. MAR00791
   D-galactosyl-N-acylsphingosine [cytosol] <=> D-galactosyl-N-acylsphingosine [lysosome]

2204. MAR00796
   SM pool [cytosol] <=> SM pool [lysosome]

2205. MAR05249
   SM pool [lysosome] => SM pool [endoplasmic reticulum] Closed in the default model.

2206. MAR00798
   sphingosine [cytosol] <=> sphingosine [lysosome]

2207. MAR00802
   globotriaosylceramide [cytosol] <=> globotriaosylceramide [lysosome]

2208. MAR00831
   GM1 [cytosol] => GM1 [lysosome] Closed in the default model.

2209. MAR00913
   psychosine [cytosol] => psychosine [lysosome] Closed in the default model.

2210. MAR00929
   PAPS [cytosol] => PAPS [lysosome] Closed in the default model.

2211. MAR02087
   4-hydroxy-17beta-estradiol [cytosol] <=> 4-hydroxy-17beta-estradiol [lysosome]

2212. MAR02090
   17beta-estradiol-3,4-semiquinone [cytosol] <=> 17beta-estradiol-3,4-semiquinone [lysosome]

2213. MAR02101
   17beta-estradiol-2,3-semiquinone [cytosol] <=> 17beta-estradiol-2,3-semiquinone [lysosome]

2214. MAR03987
   chitobiose [extracellular] => chitobiose [lysosome]
   Evidence: PMID 17267599

2215. MAR04887
   H2O [cytosol] => H2O [lysosome]
   Evidence: PMID 3888072, 4684694

2216. MAR04907
   ADP [lysosome] + ATP [cytosol] => ADP [cytosol] + ATP [lysosome]
   Genes: NME1-NME2 or NME3 or NME4 or NME5 or NME7 or AK9 or NME6 or NME1 or NME2
   Evidence: PMID 1459, 18406340, 8132483, 14598172

2217. MAR04962
   N-acetylglucosamine [lysosome] => N-acetylglucosamine [cytosol]
   Evidence: PMID 3988731, 6706970, 7050120

2218. MAR04960
   N-acetylglucosamine [cytosol] => N-acetylglucosamine [endoplasmic reticulum]
   Evidence: PMID 3988731, 6706970, 7050120 Closed in the default model.

2219. MAR05047
   Pi [lysosome] => Pi [cytosol]
   Genes: SLC25A19
   Evidence: PMID 8691743

2220. MAR05048
   arginine [lysosome] => arginine [cytosol]
   Genes: SLC36A1
   Evidence: PMID 17466261, 7718542, 10049700, 10072483, 10391915, 10574970, 11004451, 11311135, 11389679, 11557028, 11564694, 11742812, 11827462, 12117417, 12824232, 14574404, 14770310, 7690540, 9751058, 9759917, 12883891, 16288981, 1904693, 4424190, 6432599, 9868191, 15465786, 16082501

2221. MAR05049
   asparagine [lysosome] => asparagine [cytosol]
   Genes: SLC36A1
   Evidence: PMID 11452978

2222. MAR05050
   aspartate [lysosome] => aspartate [cytosol]
   Genes: SLC36A1

2223. MAR05051
   cysteine [lysosome] => cysteine [cytosol]
   Genes: SLC36A1
   Evidence: PMID 911815

2224. MAR05052
   glutamine [lysosome] => glutamine [cytosol]
   Genes: SLC36A1
   Evidence: PMID 11311135, 11742806, 15280038, 16785209, 9829974

2225. MAR05053
   glycine [lysosome] => glycine [cytosol]
   Genes: SLC36A1
   Evidence: PMID 16171773, 911815

2226. MAR05054
   histidine [lysosome] => histidine [cytosol]
   Genes: SLC36A1
   Evidence: PMID 14770310, 11004451, 15465786, 16082501, 17466261, 7718542, 10049700, 10072483, 10391915, 10574970, 11311135, 11389679, 11557028, 11564694, 11742812, 11827462, 12117417, 12824232, 14574404, 7690540, 9751058, 9759917, 12883891, 16288981, 1904693, 4424190, 6432599, 9868191

2227. MAR05055
   leucine [lysosome] => leucine [cytosol]
   Genes: SLC36A1
   Evidence: PMID 911815, 12930836, 16288981

2228. MAR05056
   lysine [lysosome] => lysine [cytosol]
   Genes: SLC36A1
   Evidence: PMID 17466261, 7718542, 10049700, 10072483, 10391915, 10574970, 11004451, 11311135, 11389679, 11557028, 11564694, 11742812, 11827462, 12117417, 12824232, 14574404, 14770310, 7690540, 9751058, 9759917, 12883891, 16288981, 1904693, 4424190, 6432599, 9868191, 15465786, 16082501

2229. MAR05057
   methionine [lysosome] => methionine [cytosol]
   Genes: SLC36A1
   Evidence: PMID 12930836, 16288981, 911815, 10049700, 10574970, 11389679, 11557028, 11564694, 12824232, 14574404

2230. MAR05058
   phenylalanine [lysosome] => phenylalanine [cytosol]
   Genes: SLC36A1
   Evidence: PMID 10049700, 10574970, 11389679, 11557028, 11564694, 12824232, 14574404

2231. MAR05059
   proline [lysosome] => proline [cytosol]
   Genes: SLC36A1
   Evidence: PMID 11004451, 911815

2232. MAR05060
   serine [lysosome] => serine [cytosol]
   Genes: SLC36A1
   Evidence: PMID 11004451, 911815

2233. MAR05061
   tryptophan [lysosome] => tryptophan [cytosol]
   Genes: SLC36A1

2234. MAR05062
   tyrosine [lysosome] => tyrosine [cytosol]
   Genes: OCA2 or SLC36A1
   Evidence: PMID 12930836, 16288981, 911815, 10049700, 10574970, 11389679, 11557028, 11564694, 12824232, 14574404

2235. MAR05063
   valine [lysosome] => valine [cytosol]
   Genes: SLC36A1

2236. MAR05064
   alanine [lysosome] => alanine [cytosol]
   Genes: SLC36A1
   Evidence: PMID 4684694, 911815

2237. MAR05065
   isoleucine [lysosome] => isoleucine [cytosol]
   Genes: SLC36A1
   Evidence: PMID 11004451, 11078698, 11311135, 11742806, 16785209, 911815

2238. MAR05066
   threonine [lysosome] => threonine [cytosol]
   Genes: SLC36A1
   Evidence: PMID 911815

2239. MAR05067
   glutamate [lysosome] => glutamate [cytosol]
   Genes: SLC36A1

2240. MAR05226
   GM2A [cytosol] => GM2A [lysosome] Closed in the default model.

2241. MAR05228
   apocytochrome-C [cytosol] => apocytochrome-C [lysosome] Closed in the default model.

2242. MAR05230
   LPL [cytosol] => LPL [lysosome] Closed in the default model.

2243. MAR07199
   [protein]-L-serine [cytosol] => [protein]-L-serine [lysosome] Closed in the default model.

2244. MAR07198
   [protein]-L-serine [lysosome] <=> [protein]-L-serine [endoplasmic reticulum]

2245. MAR07432
   [protein]-L-serine [Golgi apparatus] <=> [protein]-L-serine [lysosome]

2246. MAR07252
   D-xylose [lysosome] => D-xylose [cytosol]

2247. MAR08867
   D-xylose [cytosol] <=> D-xylose [extracellular]
   Genes: SLC2A3

2248. MAR07283
   [protein]-L-asparagine [cytosol] => [protein]-L-asparagine [lysosome] Closed in the default model.

2249. MAR07284
   [protein]-L-asparagine [lysosome] <=> [protein]-L-asparagine [endoplasmic reticulum]

2250. MAR07430
   mannose [lysosome] => mannose [cytosol]

2251. MAR04973
   mannose [cytosol] <=> mannose [extracellular]
   Genes: SLC2A3 or SLC2A1 or SLC2A2
   Evidence: PMID 12750891

2252. MAR04975
   mannose [extracellular] + Na+ [extracellular] => mannose [cytosol] + Na+ [cytosol]
   Genes: SLC5A9 Closed in the default model.

2253. MAR07470
   UDP-N-acetyl-D-galactosamine [cytosol] <=> UDP-N-acetyl-D-galactosamine [lysosome]

2254. MAR07711
   AMP [cytosol] => AMP [lysosome] Closed in the default model.

2255. MAR07720
   CMP [cytosol] => CMP [lysosome] Closed in the default model.

2256. MAR07724
   dTMP [cytosol] => dTMP [lysosome] Closed in the default model.

2257. MAR07730
   CoA [cytosol] <=> CoA [lysosome]

2258. MAR07732
   dephospho-CoA [cytosol] <=> dephospho-CoA [lysosome]

2259. MAR07762
   H2O2 [cytosol] => H2O2 [lysosome] Closed in the default model.

2260. MAR07799
   ATP [cytosol] + 3 H+ [cytosol] + H2O [cytosol] => ADP [cytosol] + 4 H+ [lysosome] + Pi [cytosol]
   Genes: ATP6V0A1 or ATP6V1H or ATP6AP1 or ATP6V0A4 or TCIRG1 or ATP6V0B or ATP6V0D2 or ATP6V0D1 or ATP6V0A2 or ATP6V0C Closed in the default model.

2261. MAR07907
   de-Fuc form of PA6 [extracellular] => de-Fuc form of PA6 [lysosome]

2262. MAR07927
   10-formyl-THF [cytosol] <=> 10-formyl-THF [lysosome]

2263. MAR08118
   pentaglutamyl-folate(DHF) [cytosol] => pentaglutamyl-folate(DHF) [lysosome] Closed in the default model.

2264. MAR08131
   dihydrofolate [cytosol] <=> dihydrofolate [lysosome]

2265. MAR08196
   beta-GalNAc-globoside [cytosol] => beta-GalNAc-globoside [lysosome] Closed in the default model.

2266. MAR08200
   alpha-GalNAc-globoside [cytosol] => alpha-GalNAc-globoside [lysosome] Closed in the default model.

2267. MAR08203
   globoside [cytosol] <=> globoside [lysosome]

2268. MAR08208
   sulfatide galactocerebroside [cytosol] <=> sulfatide galactocerebroside [lysosome]

2269. MAR08216
   digalactosylceramide [cytosol] <=> digalactosylceramide [lysosome]

2270. MAR08370
   N-acetylgalactosamine [lysosome] => N-acetylgalactosamine [cytosol]

2271. MAR08193
   N-acetylgalactosamine [cytosol] => N-acetylgalactosamine [Golgi apparatus] Closed in the default model.

2272. N-Acetylgalactosamine Export (MAR11322)
   N-acetylgalactosamine [cytosol] => N-acetylgalactosamine [extracellular]
   Evidence: PMID 25901891

2273. MAR08588
   maltose [cytosol] => maltose [lysosome] Closed in the default model.

2274. MAR08590
   maltotriose [cytosol] => maltotriose [lysosome] Closed in the default model.

2275. MAR08753
   methanol [cytosol] => methanol [lysosome] Closed in the default model.

2276. MAR08765
   galactose [lysosome] => galactose [cytosol]

2277. MAR04858
   galactose [cytosol] => galactose [extracellular]
   Genes: SLC2A3 or SLC2A1 or SLC2A8 or SLC2A2 or SLC2A10
   Evidence: PMID 11780753, 11882499, 12750891, 16669350, 1701966, 3399500 Closed in the default model.

2278. MAR08876
   galactose [extracellular] + Na+ [extracellular] => galactose [cytosol] + Na+ [cytosol]
   Genes: SLC5A9 Closed in the default model.

2279. MAR08877
   galactose [extracellular] + 2 Na+ [extracellular] => galactose [cytosol] + 2 Na+ [cytosol]
   Genes: SLC5A1 Closed in the default model.

2280. Transport of D-Galactose from Extracellular Space to Cytosol of Mucosal Cells in Small Intestine (MAR06894)
   ATP [cytosol] + galactose [extracellular] + H2O [cytosol] + 2 Na+ [extracellular] => ADP [cytosol] + galactose [cytosol] + H+ [cytosol] + 2 Na+ [cytosol] + Pi [cytosol]
   Genes: SLC5A1
   Evidence: PMID 20522896, 14642859 Closed in the default model.

2281. D-Galactose Transport via Proton Symport (MAR11410), EC 2.4.1.92
   galactose [extracellular] + 2 H+ [extracellular] => galactose [cytosol] + 2 H+ [cytosol]
   Genes: SLC5A1
   Evidence: PMID 11024018, 11034615, 12748858, 2490366, 8063771 Closed in the default model.

2282. MAR08858
   UDP [cytosol] <=> UDP [lysosome]

2283. MAR08875
   6-deoxy-L-galactose [lysosome] => 6-deoxy-L-galactose [cytosol]

2284. MAR08885
   glucose [lysosome] => glucose [cytosol]

2285. MAR05029
   glucose [cytosol] => glucose [extracellular]
   Genes: SLC2A3 or SLC2A9 or SLC2A1 or SLC2A11 or SLC2A8 or SLC5A2 or SLC2A5 or SLC2A12 or SLC2A6 or SLC2A2 or SLC2A14 or SLC2A4 or SLC2A7 or SLC2A10
   Evidence: PMID 11780753, 11780754, 11882499, 16314530, 16669350, 9770484 Closed in the default model.

2286. MAR05450
   glucose [extracellular] + Na+ [extracellular] => glucose [cytosol] + Na+ [cytosol]
   Genes: SLC5A9 or SLC5A2 or SLC5A12 or SLC5A10 or SLC5A11
   Evidence: PMID 12748858 Closed in the default model.

2287. MAR07675
   glucose [cytosol] <=> glucose [Golgi apparatus]
   Genes: SLC2A1

2288. MAR05027
   glucose [cytosol] => glucose [endoplasmic reticulum]
   Genes: SLC2A1
   Evidence: PMID 11780753, 11780754, 11882499, 16314530, 16669350, 9770484 Closed in the default model.

2289. Glucose Transport via Membrane Vesicle (MAR01377), EC 3.2.1.31
   glucose [endoplasmic reticulum] => glucose [extracellular]
   Evidence: PMID 11882499

2290. MAR08884
   glucose [extracellular] + 2 Na+ [extracellular] => glucose [cytosol] + 2 Na+ [cytosol]
   Genes: SLC5A1 Closed in the default model.

2291. Transport of D-Glucose  via Proton Symport (MAR01378), EC 3.2.1.50
   glucose [extracellular] + 2 H+ [extracellular] <=> glucose [cytosol] + 2 H+ [cytosol]
   Genes: SLC5A1
   Evidence: PMID 11024018, 11034615, 12748858, 2490366, 8063771

2292. Transport of D-Glucose from Extracellular Space to Cytosol of Mucosal Cells in Small Intestine (MAR06895)
   ATP [cytosol] + glucose [extracellular] + H2O [cytosol] + 2 Na+ [extracellular] => ADP [cytosol] + glucose [cytosol] + H+ [cytosol] + 2 Na+ [cytosol] + Pi [cytosol]
   Genes: SLC5A1
   Evidence: PMID 20522896, 14642859 Closed in the default model.

2293. MAR08908
   H+ [cytosol] + L-iduronic acid [cytosol] <=> H+ [lysosome] + L-iduronic acid [lysosome]
   Genes: SLC17A5

2294. MAR09672
   fatty acid pool [lysosome] => fatty acid pool [cytosol]

2295. MAR08720
   fatty acid pool [cytosol] => fatty acid pool [extracellular] Closed in the default model.

2296. fatty acid pool transport (Cytosol to Peroxisome) (MAR10039)
   fatty acid pool [cytosol] <=> fatty acid pool [peroxisome]

2297. MAR00612
   CDP-diacylglycerol-LD-PI pool [lysosome] => CDP-diacylglycerol-LD-PI pool [endoplasmic reticulum]

2298. MAR04961
   N-acetylglucosamine [lysosome] => N-acetylglucosamine [endoplasmic reticulum]
   Evidence: PMID 3988731, 6706970, 7050120 Closed in the default model.

2299. MAR05250
   PI pool [lysosome] => PI pool [endoplasmic reticulum]

2300. MAR00467
   PI pool [cytosol] <=> PI pool [endoplasmic reticulum]

2301. MAR05251
   PC-LD pool [lysosome] => PC-LD pool [endoplasmic reticulum]

2302. MAR00461
   PC-LD pool [cytosol] <=> PC-LD pool [endoplasmic reticulum]
   Genes: PCTP

2303. MAR05252
   PE-LD pool [lysosome] => PE-LD pool [endoplasmic reticulum]

2304. Transport of Lysophosphatidylethanolamine (MAR07178)
   2 PE-LD pool [cytosol] <=> 2 PE-LD pool [endoplasmic reticulum]
   Genes: FABP1
   Evidence: PMID 9555061, 18511927, 9054409, 9082452, 19019918

2305. MAR05253
   PS-LD pool [lysosome] => PS-LD pool [endoplasmic reticulum]

2306. MAR00466
   PS-LD pool [cytosol] <=> PS-LD pool [endoplasmic reticulum]

2307. MAR05255
   2-lysolecithin pool [lysosome] => 2-lysolecithin pool [endoplasmic reticulum]

2308. MAR00462
   2-lysolecithin pool [cytosol] <=> 2-lysolecithin pool [endoplasmic reticulum]

2309. MAR09738
   (10Z)-heptadecenoic acid [lysosome] => (10Z)-heptadecenoic acid [cytosol] Closed in the default model.

2310. MAR09739
   (11Z,14Z)-eicosadienoic acid [lysosome] => (11Z,14Z)-eicosadienoic acid [cytosol] Closed in the default model.

2311. MAR09740
   (11Z,14Z,17Z)-eicosatrienoic acid [lysosome] => (11Z,14Z,17Z)-eicosatrienoic acid [cytosol] Closed in the default model.

2312. MAR09741
   (13Z)-eicosenoic acid [lysosome] => (13Z)-eicosenoic acid [cytosol] Closed in the default model.

2313. MAR09742
   (13Z)-octadecenoic acid [lysosome] => (13Z)-octadecenoic acid [cytosol] Closed in the default model.

2314. MAR09743
   (13Z,16Z)-docosadienoic acid [lysosome] => (13Z,16Z)-docosadienoic acid [cytosol] Closed in the default model.

2315. MAR09744
   (4Z,7Z,10Z,13Z,16Z)-DPA [lysosome] => (4Z,7Z,10Z,13Z,16Z)-DPA [cytosol] Closed in the default model.

2316. MAR09745
   (6Z,9Z)-octadecadienoic acid [lysosome] => (6Z,9Z)-octadecadienoic acid [cytosol] Closed in the default model.

2317. MAR09746
   (6Z,9Z,12Z,15Z,18Z)-TPA [lysosome] => (6Z,9Z,12Z,15Z,18Z)-TPA [cytosol] Closed in the default model.

2318. MAR09747
   (6Z,9Z,12Z,15Z,18Z,21Z)-THA [lysosome] => (6Z,9Z,12Z,15Z,18Z,21Z)-THA [cytosol] Closed in the default model.

2319. MAR09748
   (7Z)-octadecenoic acid [lysosome] => (7Z)-octadecenoic acid [cytosol] Closed in the default model.

2320. MAR09749
   (7Z)-tetradecenoic acid [lysosome] => (7Z)-tetradecenoic acid [cytosol] Closed in the default model.

2321. MAR09750
   (9E)-tetradecenoic acid [lysosome] => (9E)-tetradecenoic acid [cytosol] Closed in the default model.

2322. MAR09751
   (9Z,12Z,15Z,18Z)-TTA [lysosome] => (9Z,12Z,15Z,18Z)-TTA [cytosol] Closed in the default model.

2323. MAR09752
   (9Z,12Z,15Z,18Z,21Z)-TPA [lysosome] => (9Z,12Z,15Z,18Z,21Z)-TPA [cytosol] Closed in the default model.

2324. MAR09753
   10,13,16,19-docosatetraenoic acid [lysosome] => 10,13,16,19-docosatetraenoic acid [cytosol] Closed in the default model.

2325. MAR09754
   10,13,16-docosatriynoic acid [lysosome] => 10,13,16-docosatriynoic acid [cytosol] Closed in the default model.

2326. MAR09755
   12,15,18,21-tetracosatetraenoic acid [lysosome] => 12,15,18,21-tetracosatetraenoic acid [cytosol] Closed in the default model.

2327. MAR09756
   13,16,19-docosatrienoic acid [lysosome] => 13,16,19-docosatrienoic acid [cytosol] Closed in the default model.

2328. MAR09757
   7-palmitoleic acid [lysosome] => 7-palmitoleic acid [cytosol] Closed in the default model.

2329. MAR09758
   8,11-eicosadienoic acid [lysosome] => 8,11-eicosadienoic acid [cytosol] Closed in the default model.

2330. MAR09759
   9-eicosenoic acid [lysosome] => 9-eicosenoic acid [cytosol] Closed in the default model.

2331. MAR09760
   9-heptadecylenic acid [lysosome] => 9-heptadecylenic acid [cytosol] Closed in the default model.

2332. MAR09761
   adrenic acid [lysosome] => adrenic acid [cytosol] Closed in the default model.

2333. MAR09762
   arachidonate [lysosome] => arachidonate [cytosol] Closed in the default model.

2334. MAR09763
   behenic acid [lysosome] => behenic acid [cytosol] Closed in the default model.

2335. MAR09764
   cerotic acid [lysosome] => cerotic acid [cytosol] Closed in the default model.

2336. MAR09765
   cis-cetoleic acid [lysosome] => cis-cetoleic acid [cytosol] Closed in the default model.

2337. MAR09766
   cis-erucic acid [lysosome] => cis-erucic acid [cytosol] Closed in the default model.

2338. MAR09767
   cis-gondoic acid [lysosome] => cis-gondoic acid [cytosol] Closed in the default model.

2339. MAR09768
   cis-vaccenic acid [lysosome] => cis-vaccenic acid [cytosol] Closed in the default model.

2340. MAR09769
   DHA [lysosome] => DHA [cytosol] Closed in the default model.

2341. MAR09770
   dihomo-gamma-linolenate [lysosome] => dihomo-gamma-linolenate [cytosol] Closed in the default model.

2342. MAR09771
   DPA [lysosome] => DPA [cytosol] Closed in the default model.

2343. MAR09772
   eicosanoate [lysosome] => eicosanoate [cytosol] Closed in the default model.

2344. MAR09773
   elaidate [lysosome] => elaidate [cytosol] Closed in the default model.

2345. MAR09774
   EPA [lysosome] => EPA [cytosol] Closed in the default model.

2346. MAR09775
   gamma-linolenate [lysosome] => gamma-linolenate [cytosol] Closed in the default model.

2347. MAR09776
   henicosanoic acid [lysosome] => henicosanoic acid [cytosol] Closed in the default model.

2348. MAR09777
   lauric acid [lysosome] => lauric acid [cytosol] Closed in the default model.